# Histidine metabolism - Lactococcus lactis subsp. cremoris UC509.9
KEGG pathway lli00340
Organism: Lactococcus lactis subsp. cremoris UC509.9 (Prokaryotes > Bacteria > Bacilli > Lactococcus)
Projected from a reference pathway through KEGG orthologs, so not all of it need apply to this organism.
Class: Metabolism > Amino acid metabolism

## Histidine biosynthesis, PRPP => histidine (module M00026, partly present)
1) 5-Phospho-alpha-D-ribose 1-diphosphate <=> 1-(5-Phospho-D-ribosyl)-ATP. 1-(5-Phospho-D-ribosyl)-ATP + Diphosphate <=> ATP + 5-Phospho-alpha-D-ribose 1-diphosphate (R01071, EC 2.4.2.17). Catalysed by ATP phosphoribosyltransferase regulatory subunit: hisZ (uc509_1214).
2) 1-(5-Phospho-D-ribosyl)-ATP => Phosphoribosyl-AMP. 1-(5-Phospho-D-ribosyl)-ATP + H2O <=> Phosphoribosyl-AMP + Diphosphate (R04035, EC 3.6.1.31). Catalysed by phosphoribosyl-AMP cyclohydrolase / phosphoribosyl-ATP pyrophosphohydrolase: hisI (uc509_1223).
3) Phosphoribosyl-AMP => 5-(5-Phospho-D-ribosylaminoformimino)-1-(5-phosphoribosyl)-imidazole-4-carboxamide. Phosphoribosyl-AMP + H2O <=> 5-(5-Phospho-D-ribosylaminoformimino)-1-(5-phosphoribosyl)-imidazole-4-carboxamide (R04037, EC 3.5.4.19). Catalysed by phosphoribosyl-AMP cyclohydrolase / phosphoribosyl-ATP pyrophosphohydrolase: hisI.
4) 5-(5-Phospho-D-ribosylaminoformimino)-1-(5-phosphoribosyl)-imidazole-4-carboxamide <=> N-(5'-Phospho-D-1'-ribulosylformimino)-5-amino-1-(5''-phospho-D-ribosyl)-4-imidazolecarboxamide (R04640, EC 5.3.1.16). Catalysed by phosphoribosylformimino-5-aminoimidazole carboxamide ribotide isomerase: hisA (uc509_1221).
5) N-(5'-Phospho-D-1'-ribulosylformimino)-5-amino-1-(5''-phospho-D-ribosyl)-4-imidazolecarboxamide => D-erythro-1-(Imidazol-4-yl)glycerol 3-phosphate. N-(5'-Phospho-D-1'-ribulosylformimino)-5-amino-1-(5''-phospho-D-ribosyl)-4-imidazolecarboxamide + L-Glutamine <=> D-erythro-1-(Imidazol-4-yl)glycerol 3-phosphate + 1-(5'-Phosphoribosyl)-5-amino-4-imidazolecarboxamide + L-Glutamate (R04558, EC 4.3.2.10). Catalysed by imidazole glycerol-phosphate synthase subunit HisF: hisF (uc509_1222); imidazole glycerol-phosphate synthase subunit HisH: hisH (uc509_1220).
6) D-erythro-1-(Imidazol-4-yl)glycerol 3-phosphate => 3-(Imidazol-4-yl)-2-oxopropyl phosphate. D-erythro-1-(Imidazol-4-yl)glycerol 3-phosphate <=> 3-(Imidazol-4-yl)-2-oxopropyl phosphate + H2O (R03457, EC 4.2.1.19). Catalysed by imidazoleglycerol-phosphate dehydratase: hisB (uc509_1218).
7) 3-(Imidazol-4-yl)-2-oxopropyl phosphate <=> L-Histidinol phosphate. L-Histidinol phosphate + 2-Oxoglutarate <=> 3-(Imidazol-4-yl)-2-oxopropyl phosphate + L-Glutamate (R03243, EC 2.6.1.9). Catalysed by histidinol-phosphate aminotransferase: hisC (uc509_1213).
8) L-Histidinol phosphate => L-Histidinol. L-Histidinol phosphate + H2O <=> L-Histidinol + Orthophosphate (R03013, EC 3.1.3.15). Catalysed by histidinol-phosphatase (PHP family): hisK (uc509_1224).
9) L-Histidinol => L-Histidinal. L-Histidinol + NAD+ <=> L-Histidinal + NADH + H+ (R03012, EC 1.1.1.23). Catalysed by histidinol dehydrogenase: hisD (uc509_1217).
10) L-Histidinal => L-Histidine. L-Histidinal + H2O + NAD+ <=> L-Histidine + NADH + H+ (R01163, EC 1.1.1.23). Catalysed by histidinol dehydrogenase: hisD.
